# Flagellar assembly - Caulobacter vibrioides CB15
KEGG pathway ccr02040
Organism: Caulobacter vibrioides CB15 (Prokaryotes > Bacteria > Alphaproteobacteria > Caulobacter)
The steps and any description are KEGG's general ones. This genome's genes are matched to them by orthology.
Class: Cellular Processes > Cell motility

[Genes]
fliE (CC_0955): flagellar hook-basal body complex protein FliE [K02408]
fliF (CC_0905): flagellar M-ring protein [K02409]
fliG (CC_0906): flagellar motor switch protein FliG [K02410]
fliH (CC_0907): flbE protein [K02411]
fliI (CC_3040): flagellum-specific ATP synthase FliI [K02412; EC 7.4.2.8]
CC_3041: FliJ protein [K02413]
CC_0908: flagellar motor switch protein FliN [K02417]
CC_2175: FliN family protein [K02417]
CC_0952: fliO protein [K02418]
fliP (CC_0951): flagellar biosynthesis protein FliP [K02419]
fliQ (CC_1075): flagellar biosynthesis protein FliQ [K02420]
fliR (CC_1076): flagellar biosynthesis protein FliR [K02421]
flhA (CC_0910): flagellar biosynthesis protein FlhA [K02400]
flhB (CC_1077): flagellar biosynthesis protein FlhB [K02401]
CC_2065: distal basal-body ring component protein FlaD [K02386]
flgB (CC_0953): flagellar basal-body rod protein FlgB, putative [K02387]
flgC (CC_0954): flagellar basal-body rod protein FlgC [K02388]
CC_0901: flagellar hook assembly protein FlgD, putative [K02389]
CC_0902: flagellar hook protein [K02390]
CC_2063: flagellar basal-body rod protein FlgF [K02391]
flgG (CC_2064): flagellar basal-body rod protein FlgG [K02392]
flgH (CC_2066): flagellar L-ring protein [K02393]
flgI (CC_2582): flagellar P-ring protein [K02394]
CC_2583: chemotactic signal-response protein CheL [K02395]
CC_0899: flagellar hook-associated protein FlaN, putative [K02396]
CC_0898: flagellin, putative [K02397]
CC_1460: flagellin FljL [K02406]
CC_1461: flagellin FljK [K02406]
CC_0792: flagellin FljM [K02406]
CC_0793: flagellin FljN [K02406]
CC_0794: flagellin FljO [K02406]
CC_2976: flagellin, putative [K02406]
CC_0750: chemotaxis MotA protein [K02556]
CC_1573: chemotaxis MotB protein [K02557]
CC_1441: cystine ABC transporter, periplasmic cystine-binding protein [K02424]
CC_3047: RNA polymerase sigma factor RpoD [K03086]
CC_3599: RNA polymerase sigma-54 factor [K03092]
